One subsystem of The Consensus Genome-Scale Metabolic Model of Yeast (hongzhonglu/digital_cell_course), a genome-scale metabolic model of Saccharomyces cerevisiae S288C: 14 reactions.

- H2O [cytoplasm] <=> H2O [mitochondrial membrane]. H2O transport, cytoplasm-mitochondrial membrane, no gene assigned.
- CO2 [cytoplasm] <=> CO2 [mitochondrial membrane]. carbon dioxide transport, cytoplasm-mitochondrial membrane, no gene assigned.
- palmitoleoyl-CoA(4-) [cytoplasm] <=> palmitoleoyl-CoA(4-) [mitochondrial membrane]. palmitoleoyl-CoA transport, cytoplasm-mitochondrial membrane, no gene assigned.
- oleoyl-CoA [cytoplasm] <=> oleoyl-CoA [mitochondrial membrane]. oleoyl-CoA transport, cytoplasm-mitochondrial membrane, no gene assigned.
- diglyceride (1-16:0, 2-16:1) [mitochondrial membrane] <=> diglyceride (1-16:0, 2-16:1) [cytoplasm]. diglyceride (1-16:0, 2-16:1) transport, mitochondrial membrane-cytoplasm, no gene assigned.
- diglyceride (1-16:1, 2-16:1) [mitochondrial membrane] <=> diglyceride (1-16:1, 2-16:1) [cytoplasm]. diglyceride (1-16:1, 2-16:1) transport, mitochondrial membrane-cytoplasm, no gene assigned.
- diglyceride (1-18:0, 2-16:1) [mitochondrial membrane] <=> diglyceride (1-18:0, 2-16:1) [cytoplasm]. diglyceride (1-18:0, 2-16:1) transport, mitochondrial membrane-cytoplasm, no gene assigned.
- diglyceride (1-18:1, 2-16:1) [mitochondrial membrane] <=> diglyceride (1-18:1, 2-16:1) [cytoplasm]. diglyceride (1-18:1, 2-16:1) transport, mitochondrial membrane-cytoplasm, no gene assigned.
- diglyceride (1-16:0, 2-18:1) [mitochondrial membrane] <=> diglyceride (1-16:0, 2-18:1) [cytoplasm]. diglyceride (1-16:0, 2-18:1) transport, mitochondrial membrane-cytoplasm, no gene assigned.
- diglyceride (1-16:1, 2-18:1) [mitochondrial membrane] <=> diglyceride (1-16:1, 2-18:1) [cytoplasm]. diglyceride (1-16:1, 2-18:1) transport, mitochondrial membrane-cytoplasm, no gene assigned.
- palmitate [mitochondrial membrane] <=> palmitate [cytoplasm]. palmitate transport, mitochondrial membrane-cytoplasm, no gene assigned.
- stearate [mitochondrial membrane] <=> stearate [cytoplasm]. stearate transport, mitochondrial membrane-cytoplasm, no gene assigned.
- phosphatidylglycerol backbone [mitochondrial membrane] => phosphatidylglycerol backbone [cytoplasm]. phosphatidylglycerol transport, no gene assigned. pseudo-reaction part of the SLIMEr formalism (PR #112); units in mg/gDWh
- cardiolipin backbone [mitochondrial membrane] => cardiolipin backbone [cytoplasm]. cardiolipin transport, no gene assigned. pseudo-reaction part of the SLIMEr formalism (PR #112); units in mg/gDWh

Subsystem: Transport [c, mm]